Phosphatidylcholine Biosynthesis PC(18:1(11Z)/24:0) (SMP0070162, PW071178)

Organism: Mus musculus
Category: Metabolite Pathway / Metabolic
Propagated by homology from PW015288

Description
Phosphatidylcholines (PC) are a class of phospholipids that incorporate a phosphocholine headgroup into a diacylglycerol backbone. They are the most abundant phospholipid in eukaryotic cell membranes and has both structural and signalling roles. In eukaryotes, there exist two phosphatidylcholine biosynthesis pathways: the Kennedy pathway and the methylation pathway. The Kennedy pathway begins with the direct phosphorylation of free choline into phosphocholine followed by conversion into CDP-choline and subsequently phosphatidylcholine. It is the major synthesis route in animals. The methylation pathway involves the 3 successive methylations of phosphatidylethanolamine to form phosphatidylcholine. The first reaction of the Kennedy pathway involves the cytosol-localized enzyme choline/ethanolamine kinase catalyzing the conversion of choline into phosphocholine. Second, choline-phosphate cytidylyltransferase, localized to the endoplasmic reticulum membrane, catalyzes the conversion of phosphocholine to CDP-choline. Last, choline/ethanolaminephosphotransferase catalyzes phosphatidylcholine biosynthesis from CDP-choline. It requires either magnesium or manganese ions as cofactors. A parallel Kennedy pathway forms phosphatidylethanolamine from ethanolamine - the only difference being a different enzyme, ethanolamine-phosphate cytidylyltransferase, catalyzing the second step. Phosphatidylethanolamine is also synthesized from phosphatidylserine in the mitochondrial membrane by phosphatidylserine decarboxylase. Phosphatidylethanolamine funnels into the methylation pathway in which phosphatidylethanolamine N-methyltransferase (PEMT) then catalyzes three sequential N-methylation steps to convert phosphatidylethanolamine to phosphatidylcholine. PEMT uses S-adenosyl-L-methionine as a methyl donor.

Reactions
1. Ethanolamine + Adenosine triphosphate => Adenosine diphosphate + Hydrogen Ion + O-Phosphoethanolamine; catalysed by Choline kinase alpha (Chka); EC 2.7.1.82
2. Cytidine triphosphate + O-Phosphoethanolamine => CDP-Ethanolamine + Pyrophosphate; catalysed by Ethanolamine-phosphate cytidylyltransferase (Pcyt2); EC 2.7.7.14
3. CDP-Ethanolamine + DG(18:1(11Z)/24:0/0:0) => Cytidine monophosphate + PE(18:1(11Z)/24:0); catalysed by Choline/ethanolaminephosphotransferase 1 (Cept1)
4. Transport: PE(18:1(11Z)/24:0) [Mitochondrial Inner Membrane] => PE(18:1(11Z)/24:0) [Mitochondrial membrane]
5. Transport: PE(18:1(11Z)/24:0) [Endoplasmic Reticulum Membrane] => PE(18:1(11Z)/24:0) [Mitochondrial membrane]
6. S-Adenosylmethionine + PE(18:1(11Z)/24:0) => S-Adenosylhomocysteine + PE-NMe(18:1(11Z)/24:0); catalysed by Phosphatidylethanolamine N-methyltransferase (Pemt)
7. PE-NMe(18:1(11Z)/24:0) + S-Adenosylmethionine => PE-NMe2(18:1(11Z)/24:0) + S-Adenosylhomocysteine; catalysed by Phosphatidylethanolamine N-methyltransferase (Pemt); EC 2.1.1.71
8. PE-NMe2(18:1(11Z)/24:0) + S-Adenosylmethionine => S-Adenosylhomocysteine + PC(18:1(11Z)/24:0); catalysed by Phosphatidylethanolamine N-methyltransferase (Pemt); EC 2.1.1.71
9. Transport: PC(18:1(11Z)/24:0) [Endoplasmic Reticulum Membrane] => PC(18:1(11Z)/24:0) [Mitochondrial membrane]
10. Choline + Adenosine triphosphate => Adenosine diphosphate + Phosphorylcholine; catalysed by Choline kinase alpha (Chka)
11. Cytidine triphosphate + Phosphorylcholine => CDP-Choline + Pyrophosphate; catalysed by Choline-phosphate cytidylyltransferase A (Pcyt1a); EC 2.7.7.15
12. CDP-Choline + DG(18:1(11Z)/24:0/0:0) => Cytidine monophosphate + Hydrogen Ion + PC(18:1(11Z)/24:0); catalysed by Choline/ethanolaminephosphotransferase 1 (Cept1)
13. PS(18:1(11Z)/24:0) => Carbon dioxide + PE(18:1(11Z)/24:0); catalysed by Phosphatidylserine decarboxylase proenzyme, mitochondrial (Pisd)

Proteins
Choline-phosphate cytidylyltransferase A (Pcyt1a, P49586); Ethanolamine-phosphate cytidylyltransferase (Pcyt2, Q922E4); Choline kinase alpha (Chka, O54804); Choline/ethanolaminephosphotransferase 1 (Cept1, Q8BGS7); Phosphatidylethanolamine N-methyltransferase (Pemt, Q61907); Phosphatidylserine decarboxylase proenzyme, mitochondrial (Pisd, Q8BSF4)

Metabolites
Adenosine diphosphate; Adenosine triphosphate; CDP-Choline; CDP-Ethanolamine; Carbon dioxide; Choline; Cytidine monophosphate; Cytidine triphosphate; DG(18:1(11Z)/24:0/0:0); Ethanolamine; Hydrogen Ion; O-Phosphoethanolamine; PC(18:1(11Z)/24:0); PE(18:1(11Z)/24:0); PE-NMe(18:1(11Z)/24:0); PE-NMe2(18:1(11Z)/24:0); PS(18:1(11Z)/24:0); Phosphorylcholine; Pyrophosphate; S-Adenosylhomocysteine; S-Adenosylmethionine

References
PMID 15489334, PMID 21183079, PMID 19468303, PMID 15161093, PMID 12693553